Ubiquinone and other terpenoid-quinone biosynthesis in Lacticaseibacillus rhamnosus
Subsystem of Lactobacillus rhamnosus strain Lr138 (Tjmoutinho/Lactobacillus), a genome-scale metabolic model of Lacticaseibacillus rhamnosus. It holds 7 reactions and 7 genes.
The model file names no subsystems; reactions are grouped by the subsystem or pathway that their identifiers have in BiGG, VMH, KEGG or MetaCyc, so a group may be only a fragment of its pathway.

reaction | equation | compartment | EC | gene rule | PMID
rxn00527_c: L-Tyrosine:2-oxoglutarate aminotransferase | 2-Oxoglutarate + L-Tyrosine ⇌ L-Glutamate + p-hydroxyphenylpyruvate | cytosol | 2.6.1.1, 2.6.1.5, 2.6.1.57 | (47715_.SBML_DOT__peg_._2465 or 47715_.SBML_DOT__peg_._2491) or (47715_.SBML_DOT__peg_._1368 or 47715_.SBML_DOT__peg_._657) or (47715_.SBML_DOT__peg_._1305 or 47715_.SBML_DOT__peg_._1907 or 47715_.SBML_DOT__peg_._1908) | -
rxn03395_c: S-adenosyl-L-methionine:3-(all-trans-octaprenyl)benzene-1,2-diol 2-O-methyltransferase | S-Adenosyl-L-methionine + 2-Octaprenyl-6-hydroxyphenol → S-Adenosyl-homocysteine + H+ + 2-Octaprenyl-6-methoxyphenol | cytosol | 2.1.1.222 | - | -
rxn03893_c: all-trans-octaprenyl-diphosphate:4-hydroxybenzoate 3-octaprenyltransferase | 4-Hydroxybenzoate + Farnesylfarnesylgeraniol → PPi + H+ + 3-Octaprenyl-4-hydroxybenzoate | cytosol | 2.5.1.-, 2.5.1.39 | - | -
rxn03393_c: 3-octaprenyl-4-hydroxybenzoate carboxy-lyase | H+ + 3-Octaprenyl-4-hydroxybenzoate → CO2 + 2-Octaprenylphenol | cytosol | 4.1.1.- | - | -
rxn03397_c | S-Adenosyl-L-methionine + 2-Octaprenyl-6-methoxy-1,4-benzoquinone → S-Adenosyl-homocysteine + H+ + 2-Octaprenyl-3-methyl-6-methoxy-1,4-benzoquinone | cytosol | 2.1.1.201 | - | -
rxn04139_c: 2-Octaprenyl-3-methyl-6-methoxy-1,4-benzoquinone ,NADPH2:oxygen oxidoreductase | NADPH + O2 + H+ + 2-Octaprenyl-3-methyl-6-methoxy-1,4-benzoquinone → H2O + NADP + 2-Octaprenyl-3-methyl-5-hydroxy-6-methoxy-1,4-benzoquinone | cytosol | 1.14.13.- | - | -
rxn11946_c: 3-demethylubiquinone-9 3-o-methyltransferase | S-Adenosyl-L-methionine + 2-Octaprenyl-3-methyl-5-hydroxy-6-methoxy-1,4-benzoquinone → S-Adenosyl-homocysteine + H+ + Ubiquinone-8 | cytosol | 2.1.1.64 | - | -